# Pyruvate metabolism - Mannheimia haemolytica D174
KEGG pathway mhao00620
Organism: Mannheimia haemolytica D174 (Prokaryotes > Bacteria > other Gammaproteobacteria > Mannheimia)
Genes are placed on KEGG's reference pathway by orthology. The organism may not use every step.
Class: Metabolism > Carbohydrate metabolism

## Pyruvate oxidation, pyruvate => acetyl-CoA (module M00307, complete in this genome)
Step 1: Pyruvate + Thiamin diphosphate => 2-(alpha-Hydroxyethyl)thiamine diphosphate. Pyruvate + Thiamin diphosphate <=> 2-(alpha-Hydroxyethyl)thiamine diphosphate + CO2 (R00014, EC 1.2.4.1). Catalysed by pyruvate dehydrogenase E1 component: aceE (J451_00140).
Step 2: 2-(alpha-Hydroxyethyl)thiamine diphosphate + Enzyme N6-(lipoyl)lysine <=> [Dihydrolipoyllysine-residue acetyltransferase] S-acetyldihydrolipoyllysine + Thiamin diphosphate (R03270, EC 1.2.4.1). Catalysed by pyruvate dehydrogenase E1 component: aceE.
Step 3: [Dihydrolipoyllysine-residue acetyltransferase] S-acetyldihydrolipoyllysine <=> Acetyl-CoA + Enzyme N6-(dihydrolipoyl)lysine. Acetyl-CoA + Enzyme N6-(dihydrolipoyl)lysine <=> CoA + [Dihydrolipoyllysine-residue acetyltransferase] S-acetyldihydrolipoyllysine (R02569, EC 2.3.1.12). Catalysed by pyruvate dehydrogenase E2 component (dihydrolipoyllysine-residue acetyltransferase): aceF (J451_00145).
- Alternative to steps 1-3: Pyruvate => Acetyl-CoA. Pyruvate + CoA + NAD+ <=> Acetyl-CoA + CO2 + NADH + H+ (R00209, EC 1.2.1.104). Catalysed by pyruvate dehydrogenase E1 component: aceE; dihydrolipoyl dehydrogenase: J451_00150; pyruvate dehydrogenase E2 component (dihydrolipoyllysine-residue acetyltransferase): aceF.
Step 4: Enzyme N6-(dihydrolipoyl)lysine <=> Enzyme N6-(lipoyl)lysine. Enzyme N6-(dihydrolipoyl)lysine + NAD+ <=> Enzyme N6-(lipoyl)lysine + NADH + H+ (R07618, EC 1.8.1.4). Catalysed by dihydrolipoyl dehydrogenase: J451_00150.

## Phosphate acetyltransferase-acetate kinase pathway, acetyl-CoA => acetate (module M00579, complete in this genome)
Step 1: Acetyl-CoA <=> Acetyl phosphate. Acetyl-CoA + Orthophosphate <=> CoA + Acetyl phosphate (R00230, EC 2.3.1.8). Catalysed by phosphate acetyltransferase: J451_02055.
Step 2: Acetyl phosphate <=> Acetate. ATP + Acetate <=> ADP + Acetyl phosphate (R00315, EC 2.7.2.1). Catalysed by acetate kinase: J451_02050.

## CAM (Crassulacean acid metabolism), dark (module M00168, complete in this genome)
Step 1: Phosphoenolpyruvate + CO2 => Oxaloacetate. Orthophosphate + Oxaloacetate <=> H2O + Phosphoenolpyruvate + CO2 (R00345, EC 4.1.1.31). Catalysed by phosphoenolpyruvate carboxylase: J451_03445.
Step 2: Oxaloacetate <=> (S)-Malate. (S)-Malate + NAD+ <=> Oxaloacetate + NADH + H+ (R00342, EC 1.1.1.37). Catalysed by malate dehydrogenase: J451_05305.

## Further reactions
- (S)-Malate <=> Pyruvate + CO2. (S)-Malate + NADP+ <=> Pyruvate + CO2 + NADPH + H+ (R00216, EC 1.1.1.40). Catalysed by malate dehydrogenase (oxaloacetate-decarboxylating)(NADP+): J451_02700.
- Phosphoenolpyruvate => Pyruvate. ATP + Pyruvate <=> ADP + Phosphoenolpyruvate (R00200, EC 2.7.1.40). Catalysed by pyruvate kinase: J451_04710.
- Acetyl phosphate => Acetate. Acetyl phosphate + H2O <=> Acetate + Orthophosphate (R00317, EC 3.6.1.7). Catalysed by acylphosphatase: J451_10720.
- Acetyl-CoA + Formate <=> Pyruvate. Acetyl-CoA + Formate <=> CoA + Pyruvate (R00212, EC 2.3.1.54). Catalysed by formate C-acetyltransferase: J451_11205.
- Acetyl-CoA => Malonyl-CoA. ATP + Acetyl-CoA + HCO3- <=> ADP + Orthophosphate + Malonyl-CoA (R00742, EC 6.4.1.2). Catalysed by acetyl-CoA carboxylase, biotin carboxylase subunit: J451_09410; acetyl-CoA carboxylase carboxyl transferase subunit alpha: J451_07265; acetyl-CoA carboxylase carboxyl transferase subunit beta: J451_01880; acetyl-CoA carboxylase biotin carboxyl carrier protein: J451_09415.
- Acetyl-CoA => alpha-Isopropylmalate. alpha-Isopropylmalate + CoA <=> Acetyl-CoA + 3-Methyl-2-oxobutanoic acid + H2O (R01213, EC 2.3.3.13). Catalysed by 2-isopropylmalate synthase: J451_12395.
- Oxaloacetate <=> Phosphoenolpyruvate. ATP + Oxaloacetate <=> ADP + Phosphoenolpyruvate + CO2 (R00341, EC 4.1.1.49). Catalysed by phosphoenolpyruvate carboxykinase (ATP): J451_13330.
- Phosphoenolpyruvate => Pyruvate. Nucleoside triphosphate + Pyruvate <=> NDP + Phosphoenolpyruvate (R02320, EC 2.7.1.40). Catalysed by pyruvate kinase: J451_04710.
- Oxaloacetate => Pyruvate. Oxaloacetate + 2 Sodium cation <=> Pyruvate + CO2 + 2 Sodium cation (R12212, EC 7.2.4.2). Catalysed by oxaloacetate decarboxylase (Na+ extruding) subunit alpha: J451_10555; oxaloacetate decarboxylase (Na+ extruding) subunit gamma: J451_10560; carboxybiotin decarboxylase: J451_10550.
- (S)-Malate <=> Fumarate. (S)-Malate <=> Fumarate + H2O (R01082, EC 4.2.1.2). Catalysed by fumarate hydratase, class II: J451_07425.
- Fumarate => Succinate. Quinone + Succinate <=> Hydroquinone + Fumarate (R02164, EC 1.3.5.1). Catalysed by succinate dehydrogenase flavoprotein subunit: J451_07510; succinate dehydrogenase iron-sulfur subunit: J451_07505; succinate dehydrogenase subunit C: J451_07500; succinate dehydrogenase subunit D: J451_07495.
- (S)-Lactate => Pyruvate. (S)-Lactate + 2 Ferricytochrome c <=> Pyruvate + 2 Ferrocytochrome c + 2 H+ (R00196, EC 1.1.2.3). Catalysed by L-lactate dehydrogenase (cytochrome): lldD (J451_06700).
- Ethanol <=> Acetaldehyde. Ethanol + NADP+ <=> Acetaldehyde + NADPH + H+ (R00746, EC 1.1.1.2). Catalysed by alcohol dehydrogenase (NADP+): J451_06690.
- Acetaldehyde <=> Acetyl-CoA. Acetaldehyde + CoA + NAD+ <=> Acetyl-CoA + NADH + H+ (R00228, EC 1.2.1.10). Catalysed by acetaldehyde dehydrogenase / alcohol dehydrogenase: J451_04090.
- Ethanol <=> Acetaldehyde. Ethanol + NAD+ <=> Acetaldehyde + NADH + H+ (R00754, EC 1.1.1.1). Catalysed by acetaldehyde dehydrogenase / alcohol dehydrogenase: J451_04090.
- (R)-S-Lactoylglutathione => (R)-Lactate. (R)-S-Lactoylglutathione + H2O <=> Glutathione + (R)-Lactate (R01736, EC 3.1.2.6). Catalysed by hydroxyacylglutathione hydrolase: J451_05545, J451_13320.
- Methylglyoxal => Pyruvate. Methylglyoxal + NAD+ + H2O <=> Pyruvate + NADH + H+ (R00203, EC 1.2.1.22). Catalysed by lactaldehyde dehydrogenase / glycolaldehyde dehydrogenase: J451_08255.
- (S)-Lactaldehyde => (S)-Lactate. (S)-Lactaldehyde + NAD+ + H2O <=> (S)-Lactate + NADH + H+ (R01446, EC 1.2.1.22). Catalysed by lactaldehyde dehydrogenase / glycolaldehyde dehydrogenase: J451_08255.
- (R)-S-Lactoylglutathione <=> Methylglyoxal. (R)-S-Lactoylglutathione <=> Glutathione + Methylglyoxal (R02530, EC 4.4.1.5). Catalysed by lactoylglutathione lyase: J451_04745.

## Compounds on the reference map, across all species
Pyruvate; Acetyl-CoA; Acetate; Oxaloacetate; Succinate; Formate; Thiamin diphosphate; Phosphoenolpyruvate; Malonyl-CoA; Acetaldehyde; Fumarate; (S)-Malate; (S)-Lactate; Acetyl phosphate; (R)-Lactate; Acetoacetyl-CoA; (S)-Lactaldehyde; Ethanol; Methylglyoxal; (R)-Lactaldehyde; (R)-2-Hydroxybutane-1,2,4-tricarboxylate; (R)-2-Ethylmalate; alpha-Isopropylmalate; Acetylenedicarboxylate; (R)-S-Lactoylglutathione; 2-Hydroxyethylenedicarboxylate; 2-(alpha-Hydroxyethyl)thiamine diphosphate; Acetyl adenylate; 2-Propylmalate; Enzyme N6-(lipoyl)lysine; Enzyme N6-(dihydrolipoyl)lysine; [Dihydrolipoyllysine-residue acetyltransferase] S-acetyldihydrolipoyllysine

## Modules complete in this genome
- Phosphate acetyltransferase-acetate kinase pathway, acetyl-CoA => acetate (M00579)
- CAM (Crassulacean acid metabolism), dark (M00168)
- Pyruvate oxidation, pyruvate => acetyl-CoA (M00307)

## Related pathways
- Glycolysis / Gluconeogenesis; Citrate cycle (TCA cycle); Fatty acid biosynthesis; Alanine, aspartate and glutamate metabolism; Glycine, serine and threonine metabolism; Valine, leucine and isoleucine biosynthesis; Lysine biosynthesis; Glyoxylate and dicarboxylate metabolism; Propanoate metabolism; Butanoate metabolism; Nicotinate and nicotinamide metabolism
